One subsystem of Nitrosomonas_europaea_ATCC_19718_SEED_model (yw595/SEED), a genome-scale metabolic model of Nitrosomonas europaea ATCC 19718: 6 reactions and 5 genes.

- beta-D-Glucose 6-phosphate ⇌ D-fructose-6-phosphate in the cytosol. beta-D-Glucose 6-phosphate ketol-isomerase (EC 5.3.1.9), encoded by peg.2164.
- D-glucose-6-phosphate ⇌ D-fructose-6-phosphate in the cytosol. D-Glucose-6-phosphate ketol-isomerase (EC 5.3.1.9), encoded by peg.2164.
- L-Glutamine + D-fructose-6-phosphate ⇌ L-Glutamate + D-Glucosamine phosphate in the cytosol. L-Glutamine:D-fructose-6-phosphate aminotransferase (hexose (EC 2.6.1.16), encoded by peg.202.
- NADP + D-glucose-6-phosphate ⇌ NADPH + H+ + 6-phospho-D-glucono-1-5-lactone in the cytosol. D-Glucose-6-phosphate:NADP+ 1-oxoreductase (EC 1.1.1.363, 1.1.1.49), encoded by peg.384.
- NADP + 6-Phospho-D-gluconate → NADPH + CO2 + D-Ribulose5-phosphate in the cytosol. 6-Phospho-D-gluconate:NADP+ 2-oxidoreductase (decarboxylating) (EC 1.1.1.351, 1.1.1.44), encoded by peg.383.
- D-fructose-1,6-bisphosphate ⇌ Glycerone-phosphate + Glyceraldehyde3-phosphate in the cytosol. D-Fructose-1,6-bisphosphate D-glyceraldehyde-3-phosphate-lyase (EC 4.1.2.13), encoded by peg.310.

Subsystem: Formaldehyde assimilation: Ribulose monophosphate pathway